Nucleotide salvage pathway in Clostridium botulinum E1 str BoNT E Beluga
Subsystem of AGORA2 Clostridium botulinum E1 str BoNT E Beluga, a genome-scale metabolic model of Clostridium botulinum E1 str BoNT E Beluga, version 2.01. It holds 4 reactions and 5 genes.

- Adenine + 5-Phospho-alpha-D-ribose 1-diphosphate => AMP + Diphosphate in the cytosol. Adenine Phosphoribosyltransferase (EC 2.4.2.7, 2.4.2.8), encoded by g.2143.peg.1128. Rhea 16612; KEGG R00190; MetaNetX MNXR95482.
- Guanine + 5-Phospho-alpha-D-ribose 1-diphosphate => GMP + Diphosphate in the cytosol. Guanine Phosphoribosyltransferase (EC 2.4.2.22, 2.4.2.7, 2.4.2.8), encoded by g.2143.peg.2430 or g.2143.peg.1356. Rhea 25427; KEGG R01229; MetaNetX MNXR100409.
- Hypoxanthine + 5-Phospho-alpha-D-ribose 1-diphosphate => IMP + Diphosphate in the cytosol. Hypoxanthine Phosphoribosyltransferase (Hypoxanthine) (EC 2.4.2.8), encoded by g.2143.peg.2430 or g.2143.peg.1356. Rhea 17976; KEGG R01132; MetaNetX MNXR100752.
- 5-Phospho-alpha-D-ribose 1-diphosphate + uracil => Diphosphate + UMP in the cytosol. uracil phosphoribosyltransferase (EC 2.4.2.9), encoded by (g.2143.peg.466 or g.2143.peg.2172) and (g.2143.peg.466). KEGG R00966; MetaNetX MNXR105142.